1965612.0 (lanl/friendlyNets): Valine, leucine and isoleucine degradation
Organism: Collinsella sp. An268
3 reactions and 1 gene.
The model file names no subsystems; reactions are grouped by the subsystem or pathway that their identifiers have in BiGG, VMH, KEGG or MetaCyc, so a group may be only a fragment of its pathway.

reaction | equation | compartment | EC | gene rule | PMID
L-Isoleucine:2-oxoglutarate aminotransferase | L-Isoleucine + 2-Oxoglutarate <-> 3MOP + L-Glutamate | cytosol | 2.6.1.42 | WP_087205125.1 | -
L-Valine:2-oxoglutarate aminotransferase | L-Valine + 2-Oxoglutarate <-> L-Glutamate + 3-Methyl-2-oxobutanoate | cytosol | 2.6.1.42, 2.6.1.6 | WP_087205125.1 | -
L-Leucine:2-oxoglutarate aminotransferase | 2-Oxoglutarate + L-Leucine <-> 4MOP + L-Glutamate | cytosol | 2.6.1.42, 2.6.1.6, 2.6.1.67 | WP_087205125.1 | -